Cofactor and Prosthetic Group Biosynthesis in Bacteroides salanitronis DSM 18170
Subsystem of EMBL GEMs Bacteroides salanitronis DSM 18170, a genome-scale metabolic model of Bacteroides salanitronis DSM 18170. It holds 103 reactions and 76 genes.
The model file names no subsystems; reactions are grouped by the subsystem or pathway that their identifiers have in BiGG, VMH, KEGG or MetaCyc, so a group may be only a fragment of its pathway.

reaction | equation | compartment | EC | gene rule | PMID
4-aminobenzoate synthase | 4-amino-4-deoxychorismate -> 4-Aminobenzoate + H+ + Pyruvate | cytosol | 4.1.3.38 | WP_013616949.1 | -
Dihydropteroate synthase | 4-Aminobenzoate + 6-hydroxymethyl-dihydropterin pyrophosphate -> Dihydropteroate + Diphosphate | cytosol | 2.5.1.15 | WP_013617488.1 | -
Dihydrofolate synthase | ATP + Dihydropteroate + L-Glutamate -> ADP + 7,8-Dihydrofolate + H+ + Phosphate | cytosol | 6.3.2.17 | WP_013616960.1 | -
Dihydrofolate reductase | 7,8-Dihydrofolate + H+ + NADPH <-> NADP+ + 5,6,7,8-Tetrahydrofolate | cytosol | 1.5.1.3 | WP_013617268.1 | -
1-deoxy-D-xylulose 5-phosphate synthase | Glyceraldehyde 3-phosphate + H+ + Pyruvate -> CO2 + 1-deoxy-D-xylulose 5-phosphate | cytosol | 2.2.1.7 | WP_013617755.1 | -
1-deoxy-D-xylulose reductoisomerase | 1-deoxy-D-xylulose 5-phosphate + H+ + NADPH -> 2-C-methyl-D-erythritol 4-phosphate + NADP+ | cytosol | 1.1.1.267 | WP_013617467.1 | -
2-C-methyl-D-erythritol 4-phosphate cytidylyltransferase | 2-C-methyl-D-erythritol 4-phosphate + CTP + H+ -> 4-(cytidine 5'-diphospho)-2-C-methyl-D-erythritol + Diphosphate | cytosol | 2.7.7.60 | WP_041584054.1 | -
4-(cytidine 5'-diphospho)-2-C-methyl-D-erythritol kinase | 4-(cytidine 5'-diphospho)-2-C-methyl-D-erythritol + ATP -> 2-phospho-4-(cytidine 5'-diphospho)-2-C-methyl-D-erythritol + ADP + H+ | cytosol | 2.7.1.148 | WP_013616937.1 | -
2-C-methyl-D-erythritol 2,4-cyclodiphosphate synthase | 2-phospho-4-(cytidine 5'-diphospho)-2-C-methyl-D-erythritol -> 2-C-methyl-D-erythritol 2,4-cyclodiphosphate + CMP | cytosol | 4.6.1.12 | WP_013617855.1 | -
Pyridoxine 5'-phosphate synthase | 1-deoxy-D-xylulose 5-phosphate + NAD+ + O-Phospho-4-hydroxy-L-threonine -> CO2 + H+ + 2 H2O + NADH + Pyridoxine 5'-phosphate + Phosphate | cytosol | - | WP_013616848.1 | -
Pyridoxine 5'-phosphate oxidase | O2 + Pyridoxine 5'-phosphate -> Hydrogen peroxide + Pyridoxal 5'-phosphate | cytosol | 1.4.3.5 | WP_013617845.1 | -
D-alanine transaminase | D-Alanine + Pyridoxal 5'-phosphate -> Pyridoxamine 5'-phosphate + Pyruvate | cytosol | - | WP_013616719.1 | -
Hypothetical enyme | H2O + Pyridoxamine 5'-phosphate -> Phosphate + Pyridoxamine | cytosol | 3.1.3.74 | - | -
Pyridoxamine kinase | ATP + Pyridoxamine -> ADP + H+ + Pyridoxamine 5'-phosphate | cytosol | 2.7.1.35 | WP_013616770.1 | -
Pyridoxamine 5'-phosphate oxidase | H2O + O2 + Pyridoxamine 5'-phosphate -> Hydrogen peroxide + Ammonium + Pyridoxal 5'-phosphate | cytosol | 1.4.3.5 | WP_013617845.1 | -
Alanine transaminase | L-Alanine + Pyridoxal 5'-phosphate -> Pyridoxamine 5'-phosphate + Pyruvate | cytosol | - | WP_013616719.1 | -
Pyridoxal 5-phosphate phosphatase | H2O + Pyridoxal 5'-phosphate -> Phosphate + Pyridoxal | cytosol | 3.1.3.74 | WP_013616625.1 or WP_013617865.1 | -
Pyridoxal kinase | ATP + Pyridoxal -> ADP + H+ + Pyridoxal 5'-phosphate | cytosol | 2.7.1.35 | WP_013616770.1 | -
Pyridoxine 5-phosphate phosphatase | H2O + Pyridoxine 5'-phosphate -> Phosphate + Pyridoxine | cytosol | 3.1.3.74 | WP_013617865.1 | -
Pyridoxine kinase | ATP + Pyridoxine -> ADP + H+ + Pyridoxine 5'-phosphate | cytosol | 2.7.1.35 | WP_013616770.1 | -
Thiazole phosphate synthesis | ATP + Dehydroglycine + 1-deoxy-D-xylulose 5-phosphate + H+ + IscS with bound sulfur + NADPH -> 4-Methyl-5-(2-phosphoethyl)-thiazole + AMP + CO2 + 2 H2O + IscS sulfur acceptor protein + NADP+ + Diphosphate | cytosol | - | - | -
Thiamine-phosphate diphosphorylase | 2-Methyl-4-amino-5-hydroxymethylpyrimidine diphosphate + 4-Methyl-5-(2-phosphoethyl)-thiazole + H+ -> Diphosphate + Thiamin monophosphate | cytosol | 2.5.1.3 | WP_013618894.1 or WP_013619482.1 or WP_041584120.1 | -
Thiamine-phosphate kinase | ATP + Thiamin monophosphate -> ADP + Thiamine diphosphate | cytosol | 2.7.4.16 | WP_013618496.1 | -
2-oxoglutarate decarboxylase | 2-Oxoglutarate + H+ + Thiamine diphosphate -> CO2 + Succinate semialdehyde-thiamin diphosphate anion | cytosol | 4.1.1.71 | WP_013618819.1 | -
2-succinyl-6-hydroxy-2,4-cyclohexadiene 1-carboxylate synthase | Isochorismate + Succinate semialdehyde-thiamin diphosphate anion -> 2-Succinyl-6-hydroxy-2,4-cyclohexadiene-1-carboxylate + Pyruvate + Thiamine diphosphate | cytosol | - | WP_013618819.1 | -
O-succinylbenzoate-CoA synthase | 2-Succinyl-6-hydroxy-2,4-cyclohexadiene-1-carboxylate -> H2O + O-Succinylbenzoate | cytosol | 4.2.1.113 | WP_013618817.1 | -
O-succinylbenzoate-CoA ligase | ATP + CoA + O-Succinylbenzoate -> AMP + Diphosphate + O-Succinylbenzoyl-CoA | cytosol | 6.2.1.26 | WP_013618816.1 | -
1,4-dihydroxy-2-napthoyl-CoA synthase | H+ + O-Succinylbenzoyl-CoA -> 1,4-dihydroxy-2-napthoyl-CoA + H2O | cytosol | - | WP_013618818.1 | -
1,4-dihydroxy-2-napthoyl-CoA thioesterase | 1,4-dihydroxy-2-napthoyl-CoA + H2O -> CoA + 1,4-Dihydroxy-2-naphthoate + H+ | cytosol | - | - | -
1,4-dihydroxy-2-naphthoate octaprenyltransferase | 1,4-Dihydroxy-2-naphthoate + All-trans-Octaprenyl diphosphate -> 2-Demethylmenaquinone 8 + CO2 + H+ + Diphosphate | cytosol | - | WP_013617854.1 | -
1,4-dihydroxy-2-naphthoate octaprenyltransferase | 1,4-Dihydroxy-2-naphthoate + H+ + All-trans-Octaprenyl diphosphate -> 2-Demethylmenaquinol 8 + CO2 + Diphosphate | cytosol | 2.5.1.74 | WP_013617854.1 | -
S-adenosylmethione:2-demthylmenaquinole methyltransferase (menaquinone 8) | 2-Demethylmenaquinol 8 + S-Adenosyl-L-methionine -> S-Adenosyl-L-homocysteine + H+ + Menaquinol 8 | cytosol | 2.1.1.163 | WP_013616217.1 | -
Naphthoate synthase | O-Succinylbenzoyl-CoA -> CoA + 1,4-Dihydroxy-2-naphthoate | cytosol | 4.1.3.36 | WP_013618818.1 | -
ISC Cysteine desulfuration | L-Cysteine + IscS sulfur acceptor protein -> L-Alanine + IscS with bound sulfur | cytosol | - | - | -
4-amino-2-methyl-5-phosphomethylpyrimidine synthetase | 5-amino-1-(5-phospho-D-ribosyl)imidazole + H2O -> 4-Amino-2-methyl-5-phosphomethylpyrimidine + 2 Formate + 4 H+ | cytosol | - | WP_013619486.1 | -
Phosphomethylpyrimidine kinase | 4-Amino-2-methyl-5-phosphomethylpyrimidine + ATP -> 2-Methyl-4-amino-5-hydroxymethylpyrimidine diphosphate + ADP | cytosol | 2.7.4.7 | WP_013616770.1 or WP_013618894.1 | -
4-amino-2-methyl-5-phosphomethylpyrimidine synthetase | 5-amino-1-(5-phospho-D-ribosyl)imidazole + H2O + NAD+ -> 4-Amino-2-methyl-5-phosphomethylpyrimidine + 2 Formate + 3 H+ + NADH | cytosol | - | WP_013619486.1 | -
Aspartate 1-decarboxylase | L-Aspartate + H+ -> Beta-Alanine + CO2 | cytosol | 4.1.1.15 | WP_013616333.1 | -
Pantothenate synthase | Beta-Alanine + ATP + (R)-Pantoate -> AMP + H+ + (R)-Pantothenate + Diphosphate | cytosol | 6.3.2.1 | WP_013616332.1 | -
Pantothenate kinase | ATP + (R)-Pantothenate -> D-4'-Phosphopantothenate + ADP + H+ | cytosol | 2.7.1.33 | WP_013617380.1 or WP_041584150.1 | -
Phosphopantothenate-cysteine ligase | D-4'-Phosphopantothenate + CTP + L-Cysteine -> N-((R)-4-Phosphopantothenoyl)-L-cysteine + CMP + H+ + Diphosphate | cytosol | 6.3.2.5 | WP_013617301.1 | -
Phosphopantothenoylcysteine decarboxylase | N-((R)-4-Phosphopantothenoyl)-L-cysteine + H+ -> CO2 + Pantetheine 4'-phosphate | cytosol | 4.1.1.36 | WP_013617301.1 | -
Pantetheine-phosphate adenylyltransferase | ATP + H+ + Pantetheine 4'-phosphate -> Dephospho-CoA + Diphosphate | cytosol | 2.7.7.3 | WP_013618306.1 | -
Dephospho-CoA kinase | ATP + Dephospho-CoA -> ADP + CoA + H+ | cytosol | 2.7.1.24 | WP_013617254.1 | -
L-aspartate oxidase | L-Aspartate + Ubiquinone-8 -> H+ + Iminoaspartate + Ubiquinol-8 | cytosol | - | WP_013618392.1 | -
Quinolinate synthase | Dihydroxyacetone phosphate + Iminoaspartate -> 2 H2O + Phosphate + Quinolinate | cytosol | 2.5.1.72 | WP_013618271.1 | -
Nicotinate-nucleotide diphosphorylase (carboxylating) | 2 H+ + 5-Phospho-alpha-D-ribose 1-diphosphate + Quinolinate -> CO2 + Nicotinate D-ribonucleotide + Diphosphate | cytosol | 2.4.2.19 | WP_013619253.1 | -
L-aspartate oxidase | L-Aspartate + Menaquinone 8 -> H+ + Iminoaspartate + Menaquinol 8 | cytosol | - | WP_013618392.1 | -
L-aspartate oxidase | L-Aspartate + Fumarate -> H+ + Iminoaspartate + Succinate | cytosol | 1.5.99 | WP_013618392.1 | -
L-aspartate oxidase | L-Aspartate + O2 -> H+ + Hydrogen peroxide + Iminoaspartate | cytosol | 1.4.3.16 | WP_013618392.1 | -
Biotin synthase | Dethiobiotin + 2 Sulfur <-> Biotin + Hydrogen sulfide | cytosol | 2.8.1.6 | - | -
Biotin synthase | S-Adenosyl-L-methionine + Dethiobiotin + Sulfur -> Biotin + 5'-Deoxyadenosine + H+ + L-Methionine | cytosol | 2.8.1.6 | WP_013618732.1 | -
5'-deoxyadenosine nuclosidase | 5'-Deoxyadenosine + H2O -> 5'-deoxyribose + Adenine | cytosol | - | WP_013618302.1 | -
3,4-Dihydroxy-2-butanone-4-phosphate synthase | D-Ribulose 5-phosphate -> 3,4-dihydroxy-2-butanone 4-phosphate + Formate + H+ | cytosol | 4.1.99.12 | WP_013619175.1 | -
Riboflavin synthase | 4-(1-D-Ribitylamino)-5-aminouracil + 3,4-dihydroxy-2-butanone 4-phosphate -> 6,7-Dimethyl-8-(1-D-ribityl)lumazine + 2 H2O + Phosphate | cytosol | 2.5.1.78 | WP_013616164.1 or (WP_013616164.1 and WP_013619417.1) | -
Riboflavin synthase | 2 6,7-Dimethyl-8-(1-D-ribityl)lumazine -> 4-(1-D-Ribitylamino)-5-aminouracil + Riboflavin | cytosol | 2.5.1.9 | WP_013616164.1 or (WP_013616164.1 and WP_013619417.1) | -
Riboflavin kinase | ATP + Riboflavin -> ADP + FMN + H+ | cytosol | 2.7.1.26 | WP_013618112.1 | -
FMN adenylyltransferase | ATP + FMN + H+ -> FAD + Diphosphate | cytosol | 2.7.7.2 | WP_013618112.1 | -
FMN reductase | FMN + H+ + NADH -> Reduced FMN + NAD+ | cytosol | 1.5.1.42 | WP_013616302.1 | -
1-hydroxy-2-methyl-2-(E)-butenyl 4-diphosphate reductase (dmpp) | H+ + 1-hydroxy-2-methyl-2-(E)-butenyl 4-diphosphate + NADH -> Dimethylallyl diphosphate + H2O + NAD+ | cytosol | 1.17.1.2 | WP_013617002.1 or WP_013619222.1 | -
Dimethylallyltranstransferase | Dimethylallyl diphosphate + Isopentenyl diphosphate -> Geranyl diphosphate + Diphosphate | cytosol | 2.5.1.1 | WP_013618358.1 or WP_013619225.1 | -
Geranyltranstransferase | Geranyl diphosphate + Isopentenyl diphosphate -> Farnesyl diphosphate + Diphosphate | cytosol | 2.5.1.10 | WP_013618358.1 or WP_013619225.1 | -
Octaprenyl pyrophosphate synthase | Farnesyl diphosphate + 5 Isopentenyl diphosphate -> All-trans-Octaprenyl diphosphate + 5 Diphosphate | cytosol | 2.5.1.90 | WP_013618358.1 | -
Undecaprenyl diphosphate synthase | Farnesyl diphosphate + 8 Isopentenyl diphosphate -> 8 Diphosphate + Undecaprenyl diphosphate | cytosol | 2.5.1, 2.5.1.31, 2.5.1. | WP_013618070.1 | -
Isopentenyl-diphosphate D-isomerase | Isopentenyl diphosphate <-> Dimethylallyl diphosphate | cytosol | 5.3.3.2 | WP_013617637.1 | -
Erythrose 4-phosphate dehydrogenase | D-Erythrose 4-phosphate + H2O + NAD+ <-> 4-Phospho-D-erythronate + 2 H+ + NADH | cytosol | 1.2.1.72 | WP_013617444.1 | -
Erythronate 4-phosphate (4per) dehydrogenase | 4-Phospho-D-erythronate + NAD+ <-> H+ + NADH + 2-Oxo-3-hydroxy-4-phosphobutanoate | cytosol | 1.1.1.290 | - | -
O-Phospho-4-hydroxy-L-threonine:2-oxoglutarate aminotransferase | L-Glutamate + 2-Oxo-3-hydroxy-4-phosphobutanoate <-> 2-Oxoglutarate + O-Phospho-4-hydroxy-L-threonine | cytosol | 2.6.1.52 | WP_013616291.1 | -
4-Hydroxy-L-threonine synthase | H2O + O-Phospho-4-hydroxy-L-threonine -> 4-Hydroxy-L-threonine + Phosphate | cytosol | 4.2.3.1 | WP_013617382.1 | -
4-Hydroxy-L-threonine kinase | 4-Hydroxy-L-threonine + ATP -> ADP + H+ + O-Phospho-4-hydroxy-L-threonine | cytosol | 2.7.1 | - | -
GDP diphosphokinase | ATP + GDP -> AMP + H+ + Guanosine 3',5'-bis(diphosphate) | cytosol | 2.7.6.5 | WP_041583931.1 | -
Guanosine-3',5'-bis(diphosphate) 3'-diphosphatase | H2O + Guanosine 3',5'-bis(diphosphate) -> GDP + Diphosphate | cytosol | 3.1.7.2 | WP_013617516.1 or WP_041583931.1 | -
GTP cyclohydrolase I | GTP + H2O -> 2-Amino-4-hydroxy-6-(erythro-1,2,3-trihydroxypropyl)dihydropteridine triphosphate + Formate + H+ | cytosol | 3.5.4.16 | WP_013618454.1 or WP_085929093.1 | -
Dihydroneopterin triphosphate pyrophosphatase | 2-Amino-4-hydroxy-6-(erythro-1,2,3-trihydroxypropyl)dihydropteridine triphosphate + H2O -> Dihydroneopterin monophosphate + H+ + Diphosphate | cytosol | 3.6.1.67 | WP_013617784.1 | -
Dihydroneopterin monophosphate dephosphorylase | Dihydroneopterin monophosphate + H2O -> Dihydroneopterin + Phosphate | cytosol | 3.6.1.- | WP_013617784.1 | -
Dihydroneopterin aldolase reversible | Dihydroneopterin <-> 6-hydroxymethyl dihydropterin + Glycolaldehyde | cytosol | 4.1.2.25 | WP_041583805.1 | -
6-hydroxymethyl-dihydropterin pyrophosphokinase | 6-hydroxymethyl dihydropterin + ATP -> 6-hydroxymethyl-dihydropterin pyrophosphate + AMP + H+ | cytosol | 2.7.6.3 | WP_013618283.1 | -
GTP cyclohydrolase II (25drapp) | GTP + 3 H2O -> 2,5-Diamino-6-(ribosylamino)-4-(3H)-pyrimidinone 5'-phosphate + Formate + 2 H+ + Diphosphate | cytosol | 3.5.4.25 | WP_013619175.1 | -
Diaminohydroxyphosphoribosylaminopryrimidine deaminase (25drapp) | 2,5-Diamino-6-(ribosylamino)-4-(3H)-pyrimidinone 5'-phosphate + H+ + H2O -> 5-Amino-6-(5'-phosphoribosylamino)uracil + Ammonium | cytosol | 3.5.4.26 | WP_013618068.1 | -
5-amino-6-(5-phosphoribosylamino)uracil reductase | 5-Amino-6-(5'-phosphoribosylamino)uracil + H+ + NADPH -> 5-Amino-6-(5'-phosphoribitylamino)uracil + NADP+ | cytosol | 1.1.1.193 | WP_013618068.1 | -
Pyrimidine phosphatase | 5-Amino-6-(5'-phosphoribitylamino)uracil + H2O -> 4-(1-D-Ribitylamino)-5-aminouracil + Phosphate | cytosol | 3.1.3.- | - | -
GTP diphosphokinase | ATP + GTP -> AMP + Guanosine 3'-diphosphate 5'-triphosphate + H+ | cytosol | 2.7.6.5 | WP_041583931.1 | -
Guanosine 3'-diphosphate 5'-triphosphate 3'-diphosphatase | Guanosine 3'-diphosphate 5'-triphosphate + H2O -> GTP + Diphosphate | cytosol | 3.1.7.2 | WP_013617516.1 or WP_041583931.1 | -
Guanosine-5'-triphosphate,3'-diphosphate diphosphatase | Guanosine 3'-diphosphate 5'-triphosphate + H2O -> H+ + Phosphate + Guanosine 3',5'-bis(diphosphate) | cytosol | 3.6.1.40 | WP_013619185.1 | -
Hydroxymethylpyrimidine kinase (ATP) | 4-Amino-5-hydroxymethyl-2-methylpyrimidine + ATP -> 4-Amino-2-methyl-5-phosphomethylpyrimidine + ADP + H+ | cytosol | 2.7.1.49 | WP_013616770.1 or WP_013618894.1 | -
Isochorismate synthase | Chorismate <-> Isochorismate | cytosol | 5.4.4.2 | WP_013618820.1 | -
1-hydroxy-2-methyl-2-(E)-butenyl 4-diphosphate reductase (ipdp) | H+ + 1-hydroxy-2-methyl-2-(E)-butenyl 4-diphosphate + NADH -> H2O + Isopentenyl diphosphate + NAD+ | cytosol | 1.17.1.2 | WP_013617002.1 or WP_013619222.1 | -
Lipoyl(octanoyl) transferase | H+ + Octanoyl-ACP (n-C8:0ACP) -> Acyl carrier protein + Octanoate (protein bound) | cytosol | - | WP_013616710.1 | -
Lipoate synthase | [4Fe-4S] iron-sulfur cluster + 2 S-Adenosyl-L-methionine + H+ + NAD+ + Octanoate (protein bound) -> [2Fe-2S] iron-sulfur cluster + 2 5'-Deoxyadenosine + 2 Fe2+ + Lipoate (protein bound) + 2 L-Methionine + NADH | cytosol | - | WP_041583945.1 | -
Biotin synthase | [2Fe-2S] iron-sulfur cluster + S-Adenosyl-L-methionine + Dethiobiotin -> [2Fe-1S] desulfurated iron-sulfur cluster + Biotin + 5'-Deoxyadenosine + H+ + L-Methionine | cytosol | - | WP_013618732.1 | -
SUF [2Fe-2S] regeneration | [2Fe-1S] desulfurated iron-sulfur cluster + ATP + H2O + SufBCD scaffold complex + SufSE with bound sulfur -> ADP + 5 H+ + Phosphate + SufBCD with bound [2Fe-2S] cluster + SufSE sulfur acceptor complex | cytosol | - | WP_013618036.1 and WP_013618680.1 and WP_013618681.1 and WP_013618682.1 and WP_013618683.1 | -
SUF [2Fe-2S] Synthesis II | ATP + FADH2 + 2 Fe2+ + H2O + SufBCD with bound [2Fe-2S] cluster + 2 SufSE with bound sulfur -> ADP + FAD + 7 H+ + Phosphate + SufBCD with two bound [2Fe-2S] clusters + 2 SufSE sulfur acceptor complex | cytosol | - | - | -
SUF [4Fe-4S] Reduction | FADH2 + 2 H+ + SufBCD with two bound [2Fe-2S] clusters -> FAD + SufBCD with bound [4Fe-4S] cluster | cytosol | - | WP_013618680.1 and WP_013618681.1 and WP_013618682.1 | -
SUF [4Fe-4S] Transfer | 4 H+ + SufBCD with bound [4Fe-4S] cluster -> [4Fe-4S] iron-sulfur cluster + SufBCD scaffold complex | cytosol | - | - | -
SUF Cysteine desulfuration | L-Cysteine + SufSE sulfur acceptor complex -> L-Alanine + SufSE with bound sulfur | cytosol | - | WP_013618036.1 and WP_013618683.1 | -
3-methyl-2-oxobutanoate hydroxymethyltransferase | 3-Methyl-2-oxobutanoate + H2O + 5,10-Methylenetetrahydrofolate -> 2-Dehydropantoate + 5,6,7,8-Tetrahydrofolate | cytosol | 2.1.2.11 | WP_013617409.1 | -
2-dehydropantoate 2-reductase | 2-Dehydropantoate + H+ + NADPH -> NADP+ + (R)-Pantoate | cytosol | 1.1.1.169 | - | -
NAD diphosphatase | H2O + NAD+ -> AMP + 2 H+ + NMN | cytosol | 3.6.1.9 | WP_013616686.1 or WP_013616894.1 | -
Nicotinamide-nucleotide adenylyltransferase | ATP + H+ + NMN -> NAD+ + Diphosphate | cytosol | 2.7.7.18 | WP_013617853.1 | -
NAD kinase | ATP + NAD+ -> ADP + H+ + NADP+ | cytosol | 2.7.1.23 | WP_013618695.1 | -
NAD synthase (nh3) | ATP + Deamino-NAD+ + Ammonium -> AMP + H+ + NAD+ + Diphosphate | cytosol | 6.3.1.5 | WP_013616998.1 | -
Nicotinamidase | H2O + Nicotinamide -> Nicotinate + Ammonium | cytosol | 3.5.1.19 | - | -
Tyrosine lyase | S-Adenosyl-L-methionine + NADPH + L-Tyrosine -> P-Cresol + 5'-Deoxyadenosine + Dehydroglycine + H+ + L-Methionine + NADP+ | cytosol | 4.1.99.19 | WP_013619487.1 | -

Genes: WP_013617382.1, WP_013618302.1, WP_013616949.1, WP_013616719.1, WP_013616217.1, WP_013619486.1, WP_013618068.1, WP_013616333.1, WP_013618392.1, WP_013618732.1, WP_013616937.1, WP_013619175.1, WP_013617268.1, WP_013616960.1, WP_013617854.1, WP_013618818.1, WP_041583805.1, WP_013617488.1, WP_013618358.1, WP_013619225.1, WP_013617002.1, WP_013619222.1, WP_013617784.1, WP_013617254.1, WP_013617467.1, WP_013617755.1, WP_013617444.1, WP_013618112.1, WP_013616302.1, WP_041583931.1, WP_013617516.1, WP_013618454.1, WP_085929093.1, WP_013619185.1, WP_013616770.1, WP_013618894.1, WP_013618283.1, WP_013618820.1, WP_013617637.1, WP_013616710.1, WP_041583945.1, WP_013617855.1, WP_041584054.1, WP_013617409.1, WP_013616686.1, WP_013616894.1, WP_013618695.1, WP_013616998.1, WP_013617853.1, WP_013619253.1, WP_013616291.1, WP_013618819.1, WP_013616332.1, WP_013617845.1, WP_013616848.1, WP_013617865.1, WP_013617380.1, WP_041584150.1, WP_013617301.1, WP_013618306.1, WP_013616625.1, WP_013618271.1, WP_013616164.1, WP_013619417.1, WP_013618036.1, WP_013618680.1, WP_013618681.1, WP_013618682.1, WP_013618683.1, WP_013618816.1, WP_013618817.1, WP_013618496.1, WP_013619482.1, WP_041584120.1, WP_013619487.1, WP_013618070.1